glucosinolate biosynthesis from phenylalanine in an organism or community that the file does not name
Subsystem of filtered-Reactions.tbl (DriesClose/Validation-PaRMMoSaHN), a genome-scale metabolic model of an organism or community that the file does not name. It holds 7 reactions and 3 genes.

- H2O + L-Cysteine => H+ + Pyruvate + NH3 + H2S in the cytosol. L-Cysteine hydrogen-sulfide-lyase (deaminating; pyruvate-forming) (EC 4.4.1.1, 4.2.1.15), encoded by EABAIN_00305 or EABAIN_04230 or EABAIN_10765.
- H2O + L-Cystine <=> Pyruvate + NH3 + Thiocysteine in the cytosol. L-Cystine L-Cysteine-lyase (deaminating) (EC 4.4.1.1, 4.2.1.15), encoded by EABAIN_00305 or EABAIN_04230 or EABAIN_10765.
- H2O + Cystathionine => Pyruvate + NH3 + Homocysteine in the cytosol. Cystathionine L-homocysteine-lyase (deaminating) (EC 4.4.1.13, 4.4.1.6, 4.4.1.8), encoded by EABAIN_00305 or EABAIN_04230.
- H2O + Selenocystathionine => Pyruvate + NH3 + Selenohomocysteine in the cytosol. Selenocystathionine L-homocysteine-lyase (deaminating) (EC 4.4.1.13, 4.4.1.6, 4.4.1.8), encoded by EABAIN_00305 or EABAIN_04230.
- H2O + H+ + S-Alkyl-L-cysteine => Pyruvate + NH3 + Alkyl thiol in the cytosol. S-Alkyl-L-cysteine alkylthiol-lyase (deaminating) (EC 4.4.1.13, 4.4.1.6, 4.4.1.8), encoded by EABAIN_00305 or EABAIN_04230.
- H2O + H+ + S-Aryl-L-cysteine => Pyruvate + NH3 + RSH in the cytosol. RS-CH2-CH(NH3+)COO- thiol-lyase (deaminating) (EC 4.4.1.13, 4.4.1.6, 4.4.1.8), encoded by EABAIN_00305 or EABAIN_04230.
- H2O + (2R)-2-azaniumyl-4-{[(2R)-2-azaniumyl-2-carboxylatoethyl]sulfanyl}butanoate => Pyruvate + NH3 + Homocysteine in the cytosol. L-cystathionine L-homocysteine-lyase (deaminating; pyruvate-forming) (EC 4.4.1.13, 4.4.1.6, 4.4.1.8), encoded by EABAIN_00305 or EABAIN_04230.